# Amino sugar and nucleotide sugar metabolism - Bacillus anthracis Sterne
KEGG pathway bat00520
Organism: Bacillus anthracis Sterne (Prokaryotes > Bacteria > Bacilli > Bacillus)
The steps and any description are KEGG's general ones. This genome's genes are matched to them by orthology.
Class: Metabolism > Glycan biosynthesis and metabolism

## UDP-MurNAc biosynthesis, Fru-6P => UDP-MurNAc (module M00995, complete in this genome)
Step 1: D-Fructose 6-phosphate => D-Glucosamine 6-phosphate. L-Glutamine + D-Fructose 6-phosphate <=> L-Glutamate + D-Glucosamine 6-phosphate (R00768, EC 2.6.1.16). Catalysed by glutamine---fructose-6-phosphate transaminase (isomerizing): BAS0160.
Step 2: D-Glucosamine 6-phosphate <=> alpha-D-Glucosamine 1-phosphate. alpha-D-Glucosamine 1-phosphate <=> D-Glucosamine 6-phosphate (R02060, EC 5.4.2.10). Catalysed by phosphoglucosamine mutase: BAS0158.
Step 3: alpha-D-Glucosamine 1-phosphate => N-Acetyl-alpha-D-glucosamine 1-phosphate. Acetyl-CoA + alpha-D-Glucosamine 1-phosphate <=> CoA + N-Acetyl-alpha-D-glucosamine 1-phosphate (R05332, EC 2.3.1.157). Catalysed by bifunctional UDP-N-acetylglucosamine pyrophosphorylase / glucosamine-1-phosphate N-acetyltransferase: BAS0048.
Step 4: N-Acetyl-alpha-D-glucosamine 1-phosphate => UDP-N-acetyl-alpha-D-glucosamine. UTP + N-Acetyl-alpha-D-glucosamine 1-phosphate <=> Diphosphate + UDP-N-acetyl-alpha-D-glucosamine (R00416, EC 2.7.7.23). Catalysed by bifunctional UDP-N-acetylglucosamine pyrophosphorylase / glucosamine-1-phosphate N-acetyltransferase: BAS0048.
Step 5: UDP-N-acetyl-alpha-D-glucosamine => UDP-N-acetyl-3-(1-carboxyvinyl)-D-glucosamine. Phosphoenolpyruvate + UDP-N-acetyl-alpha-D-glucosamine <=> UDP-N-acetyl-3-(1-carboxyvinyl)-D-glucosamine + Orthophosphate (R00660, EC 2.5.1.7). Catalysed by UDP-N-acetylglucosamine 1-carboxyvinyltransferase: BAS5137, BAS5183.
Step 6: UDP-N-acetyl-3-(1-carboxyvinyl)-D-glucosamine => UDP-N-acetylmuramate. UDP-N-acetylmuramate + NAD+ <=> UDP-N-acetyl-3-(1-carboxyvinyl)-D-glucosamine + NADH + H+ (R03191, EC 1.3.1.98). Catalysed by UDP-N-acetylmuramate dehydrogenase: BAS3760, BAS4937. Alternatively: UDP-N-acetylmuramate + NADP+ <=> UDP-N-acetyl-3-(1-carboxyvinyl)-D-glucosamine + NADPH + H+ (R03192, EC 1.3.1.98). Catalysed by UDP-N-acetylmuramate dehydrogenase: BAS3760, BAS4937.

## UDP-Glc biosynthesis, Glc => UDP-Glc (module M00549, complete in this genome)
Step 1: alpha-D-Glucose => alpha-D-Glucose 6-phosphate. ATP + alpha-D-Glucose <=> ADP + alpha-D-Glucose 6-phosphate (R01786, EC 2.7.1.2). Catalysed by glucokinase: BAS4165.
Step 2: alpha-D-Glucose 6-phosphate <=> D-Glucose 1-phosphate. D-Glucose 1-phosphate <=> alpha-D-Glucose 6-phosphate (R00959, EC 5.4.2.2). Catalysed by phosphoglucomutase: BAS4790.
Step 3: D-Glucose 1-phosphate <=> UDP-glucose. UTP + D-Glucose 1-phosphate <=> Diphosphate + UDP-glucose (R00289, EC 2.7.7.9). Catalysed by UTP--glucose-1-phosphate uridylyltransferase: BAS4789.

## GDP-Man biosynthesis, Man => GDP-Man (module M01015, partly present)
Step 1: D-Mannose => D-Mannose 6-phosphate. Reaction R01326. No gene is listed for this step.
Step 2: D-Mannose 6-phosphate <=> D-Mannose 1-phosphate (R01818, EC 5.4.2.8). Catalysed by mannose-1-phosphate guanylyltransferase / phosphomannomutase: BAS4169.
Step 3: D-Mannose 1-phosphate <=> GDP-mannose. GTP + D-Mannose 1-phosphate <=> Diphosphate + GDP-mannose (R00885, EC 2.7.7.13). Catalysed by mannose-1-phosphate guanylyltransferase / phosphomannomutase: BAS4169.

## Further reactions
1,6-Anhydro-N-acetyl-beta-muramate => N-Acetylmuramic acid 6-phosphate. ATP + 1,6-Anhydro-N-acetyl-beta-muramate + H2O <=> ADP + N-Acetylmuramic acid 6-phosphate (R12755, EC 2.7.1.170). Catalysed by anhydro-N-acetylmuramic acid kinase: BAS2293.
UDP-glucose => UDP-glucuronate. UDP-glucose + H2O + 2 NAD+ <=> UDP-glucuronate + 2 NADH + 2 H+ (R00286, EC 1.1.1.22). Catalysed by UDPglucose 6-dehydrogenase: BAS5049.
UDP-glucose <=> UDP-alpha-D-galactose (R00291, EC 5.1.3.2). Catalysed by UDP-glucose 4-epimerase: BAS0479, BAS5114, BAS5304, BAS0263.
D-Glucosamine 6-phosphate => D-Fructose 6-phosphate. D-Glucosamine 6-phosphate + H2O <=> D-Fructose 6-phosphate + Ammonia (R00765, EC 3.5.99.6). Catalysed by glucosamine-6-phosphate deaminase: BAS3964.
UDP-N-acetyl-alpha-D-glucosamine <=> UDP-N-acetyl-D-mannosamine (R00420, EC 5.1.3.14). Catalysed by UDP-N-acetylglucosamine 2-epimerase (non-hydrolysing): BAS5048, BAS5117.
Chitin => N-Acetyl-D-glucosamine. Chitin + H2O <=> N-Acetyl-D-glucosamine + Chitin (R01206, EC 3.2.1.14). Catalysed by chitinase: BAS3571, BAS0371.
N-Acetyl-D-glucosamine 6-phosphate => D-Glucosamine 6-phosphate. N-Acetyl-D-glucosamine 6-phosphate + H2O <=> D-Glucosamine 6-phosphate + Acetate (R02059, EC 3.5.1.25). Catalysed by N-acetylglucosamine-6-phosphate deacetylase: BAS3965.
N-Acetyl-D-glucosamine => N-Acetyl-D-glucosamine 6-phosphate. Protein N(pi)-phospho-L-histidine + N-Acetyl-D-glucosamine <=> Protein histidine + N-Acetyl-D-glucosamine 6-phosphate (R05199, EC 2.7.1.193). Catalysed by sugar PTS system EIIA component: BAS5169; N-acetylglucosamine PTS system EIICBA or EIICB component: BAS0472.
Chitin => Chitobiose. Chitin + H2O <=> Chitobiose + Chitin (R02334, EC 3.2.1.14). Catalysed by chitinase: BAS3571, BAS0371.
N-Acetylmuramic acid 6-phosphate <=> N-Acetyl-D-glucosamine 6-phosphate. (R)-Lactate + N-Acetyl-D-glucosamine 6-phosphate <=> N-Acetylmuramic acid 6-phosphate + H2O (R08555, EC 4.2.1.126). Catalysed by N-acetylmuramic acid 6-phosphate etherase: BAS0783.
N-Acetylmuramate => N-Acetylmuramic acid 6-phosphate. N-Acetylmuramate + Protein N(pi)-phospho-L-histidine <=> N-Acetylmuramic acid 6-phosphate + Protein histidine (R08559, EC 2.7.1.192). Catalysed by sugar PTS system EIIA component: BAS5169.
alpha-D-Glucose 6-phosphate <=> beta-D-Fructose 6-phosphate (R02740, EC 5.3.1.9). Catalysed by glucose-6-phosphate isomerase: BAS4767.
alpha-D-Glucose 6-phosphate <=> D-Fructose 6-phosphate (R13199, EC 5.3.1.9). Catalysed by glucose-6-phosphate isomerase: BAS4767.
D-Glucose 1-phosphate <=> ADP-glucose. ATP + D-Glucose 1-phosphate <=> Diphosphate + ADP-glucose (R00948, EC 2.7.7.27). Catalysed by glucose-1-phosphate adenylyltransferase: BAS4759, BAS4760.
D-Fructose => D-Fructose 6-phosphate. ATP + D-Fructose <=> ADP + D-Fructose 6-phosphate (R00760, EC 2.7.1.4). Catalysed by fructokinase: BAS0716.
D-Glucose => alpha-D-Glucose 6-phosphate. Protein N(pi)-phospho-L-histidine + D-Glucose <=> Protein histidine + alpha-D-Glucose 6-phosphate (R02738, EC 2.7.1.199). Catalysed by sugar PTS system EIIA component: BAS5169; glucose PTS system EIICBA or EIICB component: BAS3960.

## Other genes on the map
BAS5120: UDP-N-acetyl-D-mannosamine dehydrogenase [K02472; EC 1.1.1.336]
BAS0478: UDP-N-acetyl-D-mannosamine 6-dehydrogenase, C-terminus [K13015; EC 1.1.1.136]

## Modules complete in this genome
UDP-Glc biosynthesis, Glc => UDP-Glc (M00549)
UDP-GlcNAc biosynthesis, prokaryotes, Fru-6P => UDP-GlcNAc (M00909)
UDP-MurNAc biosynthesis, Fru-6P => UDP-MurNAc (M00995)
